Chlamydomonas_reinhardtii_CC4414_GSMM (pramotec/GSMN_chlamy): Pyrimidine metabolism
Organism: Chlamydomonas reinhardtii
142 reactions and 79 genes.

1. ATP:CDP phosphotransferase, mitochondria (ATCDm), EC 2.7.4.6
   ATP + CDP -> ADP + CTP  (mitochondria)
   Genes: g1080.t1 or g1639.t1
   Note: Included by getModelFromHomology

2. ATP:CMP phosphotransferase (ATCM), EC 2.7.4.14, 2.7.4.25
   ATP + CMP -> ADP + CDP  (cytosol)
   Genes: g10959.t1 or g12639.t1
   Note: Included by getModelFromHomology

3. ATP:CDP phosphotransferase (ATCD), EC 2.7.4.6
   ATP + CDP -> ADP + CTP  (cytosol)
   Genes: g2065.t1 or g2753.t1 or g1080.t1 or g1639.t1
   Note: Included by getModelFromHomology

4. CTP phosphohydrolase (CTPH), EC 3.6.1.15, 3.6.1.5
   CTP + H2O -> CDP + H+ + Phosphate  (cytosol)
   Genes: g3476.t1 or g1631.t1
   Note: Included by getModelFromHomology

5. CDP phosphohydrolase (CDPPH), EC 3.6.1.5, 3.6.1.6
   CDP + H2O -> CMP + H+ + Phosphate  (cytosol)
   Genes: g3476.t1 or g1631.t1
   Note: Included by getModelFromHomology

6. 2'-Deoxycytidine diphosphate:oxidized-thioredoxin 2'-oxidoreductase (DCDT), EC 1.17.4.1
   CDP + Reduced thioredoxin -> dCDP + H2O + Oxidized thioredoxin  (cytosol)
   Genes: g1732.t1 and (g11447.t1 or g262.t1) and (g15317.t1 or g3880.t1 or g10811.t1)
   Note: Included by getModelFromHomology

7. ATP:dCDP phosphotransferase (ATDCD), EC 2.7.4.6
   ATP + dCDP -> ADP + dCTP  (cytosol)
   Genes: g2065.t1 or g2753.t1 or g1080.t1 or g1639.t1
   Note: Included by getModelFromHomology

8. dCTP:cytidine 5'-phosphotransferase (DCTCP), EC 2.7.1.48
   Cytidine + dCTP -> CMP + dCDP + H+  (cytosol)
   Genes: g1719.t1 or g6950.t1 or g9972.t1 or g9547.t1 or g17342.t1 or g9285.t1
   Note: Included by getModelFromHomology

9. dCTP:uridine 5'-phosphotransferase (DCTUP), EC 2.7.1.48
   dCTP + Uridine -> dCDP + H+ + UMP  (cytosol)
   Genes: g1719.t1 or g6950.t1 or g9972.t1 or g9547.t1 or g17342.t1 or g9285.t1
   Note: Included by getModelFromHomology

10. UMP kinase (UMPK), EC 2.7.4.14, 2.7.4.22, 2.7.4.4
   ATP + UMP -> ADP + UDP  (cytosol)
   Genes: g635.t1 or g10959.t1 or g12639.t1
   Note: Included by getModelFromHomology

11. Uridine 5'-monophosphate phosphohydrolase (UMPP), EC 3.1.3.5
   H2O + UMP -> Phosphate + Uridine  (cytosol)
   Genes: g15170.t1 or g16433.t1 or g2567.t1 or g3912.t1 or g5808.t1
   Note: Included by getModelFromHomology

12. ATP:uridine 5'-phosphotransferase (AUPT), EC 2.7.1.213, 2.7.1.48
   ATP + Uridine -> ADP + H+ + UMP  (cytosol)
   Genes: g1719.t1 or g6950.t1 or g9972.t1 or g9547.t1 or g17342.t1 or g9285.t1
   Note: Included by getModelFromHomology

13. uracil phosphoribosyltransferase (UPRT), EC 2.4.2.9
   Diphosphate + UMP <-> 5-Phospho-alpha-D-ribose 1-diphosphate + Uracil  (cytosol)
   Genes: g8725.t1
   Note: Included by getModelFromHomology

14. orotate phosphoribosyltransferase (ORPRT), EC 2.4.2.10
   Orotidine 5'-phosphate + Diphosphate <-> Orotate + 5-Phospho-alpha-D-ribose 1-diphosphate  (cytosol)
   Genes: g1352.t1
   Note: Included by getModelFromHomology

15. dihydroorotate oxidase (DHRO), EC 1.3.99.11
   (S)-Dihydroorotate + O2 <-> Hydrogen peroxide + Orotate  (cytosol)
   Genes: g14576.t1
   Note: Included by getModelFromHomology

16. dATP:uridine 5'-phosphotransferase (DATUP), EC 2.7.1.48
   dATP + Uridine -> dADP + H+ + UMP  (cytosol)
   Genes: g1719.t1 or g6950.t1 or g9972.t1 or g9547.t1 or g17342.t1 or g9285.t1
   Note: Included by getModelFromHomology

17. dGTP:uridine 5'-phosphotransferase (DGTUP), EC 2.7.1.48
   dGTP + Uridine -> dGDP + H+ + UMP  (cytosol)
   Genes: g1719.t1 or g6950.t1 or g9972.t1 or g9547.t1 or g17342.t1 or g9285.t1
   Note: Included by getModelFromHomology

18. dTTP:uridine 5'-phosphotransferase (DTTUP), EC 2.7.1.48
   dTTP + Uridine -> dTDP + H+ + UMP  (cytosol)
   Genes: g1719.t1 or g6950.t1 or g9972.t1 or g9547.t1 or g17342.t1 or g9285.t1
   Note: Included by getModelFromHomology

19. ATP:dTDP phosphotransferase (ATDTD), EC 2.7.4.6
   ATP + dTDP -> ADP + dTTP  (cytosol)
   Genes: g2065.t1 or g2753.t1 or g1080.t1 or g1639.t1
   Note: Included by getModelFromHomology

20. dTTP nucleotidohydrolase (DTNH), EC 3.6.1.39, 3.6.1.5
   dTTP + H2O -> dTDP + H+ + Phosphate  (cytosol)
   Genes: g3476.t1 or g1631.t1
   Note: Included by getModelFromHomology

21. dTDP phosphohydrolase (DTPH), EC 3.6.1.5
   dTDP + H2O -> dTMP + H+ + Phosphate  (cytosol)
   Genes: g3476.t1 or g1631.t1
   Note: Included by getModelFromHomology

22. ATP:dTMP phosphotransferase (ATDTM), EC 2.7.4.12, 2.7.4.13, 2.7.4.9
   ATP + dTMP -> ADP + dTDP  (cytosol)
   Genes: g4685.t1 or g4685.t1
   Note: Included by getModelFromHomology

23. Thymidylate 5'-phosphohydrolase (TPH), EC 3.1.3.35, 3.1.3.5, 3.1.3.89
   dTMP + H2O -> Phosphate + Thymidine  (cytosol)
   Genes: g15170.t1 or g16433.t1 or g2567.t1 or g3912.t1 or g5808.t1
   Note: Included by getModelFromHomology

24. ATP:thymidine 5'-phosphotransferase (TMDK1), EC 2.7.1.145, 2.7.1.21
   ATP + Thymidine -> ADP + dTMP + H+  (cytosol)
   Genes: g15421.t1
   Note: Included by getModelFromHomology

25. dTTP:cytidine 5'-phosphotransferase (DTTGY), EC 2.7.1.48
   Cytidine + dTTP -> CMP + dTDP + H+  (cytosol)
   Genes: g1719.t1 or g6950.t1 or g9972.t1 or g9547.t1 or g17342.t1 or g9285.t1
   Note: Included by getModelFromHomology

26. dUTP:uridine 5'-phosphotransferase (DUTUP), EC 2.7.1.48
   dUTP + Uridine -> dUDP + H+ + UMP  (cytosol)
   Genes: g1719.t1 or g6950.t1 or g9972.t1 or g9547.t1 or g17342.t1 or g9285.t1
   Note: Included by getModelFromHomology

27. ATP:dUDP phosphotransferase (ATDUD), EC 2.7.4.6
   ATP + dUDP -> ADP + dUTP  (cytosol)
   Genes: g2065.t1 or g2753.t1 or g1080.t1 or g1639.t1
   Note: Included by getModelFromHomology

28. dUTP:cytidine 5'-phosphotransferase (DUTCP), EC 2.7.1.48
   Cytidine + dUTP -> CMP + dUDP + H+  (cytosol)
   Genes: g1719.t1 or g6950.t1 or g9972.t1 or g9547.t1 or g17342.t1 or g9285.t1
   Note: Included by getModelFromHomology

29. dUTP nucleotidohydrolase (DUTNH), EC 3.6.1.-, 3.6.1.23, 3.6.1.9
   dUTP + H2O -> dUMP + H+ + Diphosphate  (cytosol)
   Genes: g9956.t1 or g11618.t1
   Note: Included by getModelFromHomology

30. dTMP kinase (DTMPK), EC 2.7.4.12, 2.7.4.13, 2.7.4.9
   ATP + dUMP -> ADP + dUDP  (cytosol)
   Genes: g4685.t1
   Note: Included by getModelFromHomology

31. 2'-Deoxyuridine 5'-monophosphate phosphohydrolase (NTD1), EC 3.1.3.5, 3.1.3.89
   dUMP + H2O -> Deoxyuridine + Phosphate  (cytosol)
   Genes: g15170.t1 or g16433.t1 or g2567.t1 or g3912.t1 or g5808.t1
   Note: Included by getModelFromHomology

32. ATP:deoxyuridine 5'-phosphotransferase (DURIK1), EC 2.7.1.145, 2.7.1.21
   ATP + Deoxyuridine -> ADP + dUMP + H+  (cytosol)
   Genes: g15421.t1
   Note: Included by getModelFromHomology

33. GTP:uridine 5'-phosphotransferase (GTUP), EC 2.7.1.48
   GTP + Uridine -> GDP + H+ + UMP  (cytosol)
   Genes: g1719.t1 or g6950.t1 or g9972.t1 or g9547.t1 or g17342.t1 or g9285.t1
   Note: Included by getModelFromHomology

34. ITP:uridine 5'-phosphotransferase (ITUP), EC 2.7.1.48
   ITP + Uridine -> H+ + IDP + UMP  (cytosol)
   Genes: g1719.t1 or g6950.t1 or g9972.t1 or g9547.t1 or g17342.t1 or g9285.t1
   Note: Included by getModelFromHomology

35. UTP:uridine 5'-phosphotransferase (UTUP), EC 2.7.1.48
   Uridine + UTP -> H+ + UDP + UMP  (cytosol)
   Genes: g1719.t1 or g6950.t1 or g9972.t1 or g9547.t1 or g17342.t1 or g9285.t1
   Note: Included by getModelFromHomology

36. thioredoxin-disulfide reductase, cytosol (TDSR), EC 1.6.4.5, 1.8.1.9
   H+ + Nicotinamide adenine dinucleotide phosphate - reduced + Oxidized thioredoxin -> Nicotinamide adenine dinucleotide phosphate + Reduced thioredoxin  (cytosol)
   Genes: (g15317.t1 or g3880.t1 or g10811.t1) and (g12703.t1 or g12741.t1 or g128.t1 or g3211.t1)
   Note: Included by getModelFromHomology

37. 2'-Deoxyuridine 5'-diphosphate:oxidized-thioredoxin 2'-oxidoreductase (DUDT), EC 1.17.4.1
   Reduced thioredoxin + UDP -> dUDP + H2O + Oxidized thioredoxin  (cytosol)
   Genes: g1732.t1 and (g11447.t1 or g262.t1) and (g15317.t1 or g3880.t1 or g10811.t1)
   Note: Included by getModelFromHomology

38. ATP:CMP phosphotransferase (ATCMf)
   ATP + CMP -> ADP + CDP  (flagellum)
   Genes: g10959.t1 or g12639.t1
   Note: Included by getModelFromHomology

39. ATP:dCDP phosphotransferase, mitochondria (ATDCDm), EC 2.7.4.6
   ATP + dCDP -> ADP + dCTP  (mitochondria)
   Genes: g1080.t1 or g1639.t1
   Note: Included by getModelFromHomology

40. ATP:dCMP phosphotransferase (ATDCM), EC 2.7.4.13, 2.7.4.14, 2.7.4.25
   ATP + dCMP -> ADP + dCDP  (cytosol)
   Genes: g10959.t1 or g12639.t1
   Note: Included by getModelFromHomology

41. ATP:dCMP phosphotransferase (ATDCMf)
   ATP + dCMP -> ADP + dCDP  (flagellum)
   Genes: g10959.t1 or g12639.t1
   Note: Included by getModelFromHomology

42. ATP:dTDP phosphotransferase, mitochondria (ATDTDm), EC 2.7.4.6
   ATP + dTDP -> ADP + dTTP  (mitochondria)
   Genes: g1080.t1 or g1639.t1
   Note: Included by getModelFromHomology

43. ATP:dUDP phosphotransferase, mitochondria (ATDUDm), EC 2.7.4.6
   ATP + dUDP -> ADP + dUTP  (mitochondria)
   Genes: g1080.t1 or g1639.t1
   Note: Included by getModelFromHomology

44. ATP:UDP phosphotransferase (ATUD), EC 2.7.4.6
   ATP + UDP -> ADP + UTP  (cytosol)
   Genes: g2065.t1 or g2753.t1 or g1080.t1 or g1639.t1
   Note: Included by getModelFromHomology

45. UTP:ammonia ligase (ADP-forming) (UTAL), EC 6.3.4.2
   ATP + Ammonium + UTP -> ADP + CTP + 2 H+ + Phosphate  (cytosol)
   Genes: g15397.t1 or g2655.t1
   Note: Included by getModelFromHomology

46. UTP:cytidine 5'-phosphotransferase (UTCY), EC 2.7.1.48
   Cytidine + UTP -> CMP + H+ + UDP  (cytosol)
   Genes: g1719.t1 or g6950.t1 or g9972.t1 or g9547.t1 or g17342.t1 or g9285.t1
   Note: Included by getModelFromHomology

47. UTP:L-glutamine amido-ligase (ADP-forming) (UTGAL), EC 6.3.4.2
   ATP + L-Glutamine + H2O + UTP -> ADP + CTP + L-Glutamate + 2 H+ + Phosphate  (cytosol)
   Genes: g15397.t1 or g2655.t1
   Note: Included by getModelFromHomology

48. UTP phosphohydrolase (UTPH), EC 3.1.3.2, 3.6.1.15, 3.6.1.39, 3.6.1.5
   H2O + UTP -> H+ + Phosphate + UDP  (cytosol)
   Genes: g3476.t1 or g1631.t1
   Note: Included by getModelFromHomology

49. Uridine triphosphate pyrophosphohydrolase (UTPPH), EC 3.6.1.8, 3.6.1.9
   H2O + UTP -> H+ + Diphosphate + UMP  (cytosol)
   Genes: g9956.t1
   Note: Included by getModelFromHomology

50. ATP:UDP phosphotransferase, mitochondria (ATUDm), EC 2.7.4.6
   ATP + UDP -> ADP + UTP  (mitochondria)
   Genes: g1080.t1 or g1639.t1
   Note: Included by getModelFromHomology

51. Cytidine-5'-monophosphate phosphohydrolase (CMP), EC 3.1.3.5, 3.1.3.91
   CMP + H2O -> Cytidine + Phosphate  (cytosol)
   Genes: g15170.t1 or g16433.t1 or g2567.t1 or g3912.t1 or g5808.t1
   Note: Included by getModelFromHomology

52. ATP:cytidine 5'-phosphotransferase (ATCY), EC 2.7.1.213, 2.7.1.48
   ATP + Cytidine -> ADP + CMP + H+  (cytosol)
   Genes: g1719.t1 or g6950.t1 or g9972.t1 or g1719.t1 or g9547.t1 or g17342.t1 or g9285.t1
   Note: Included by getModelFromHomology

53. cytidine deaminase (CDDA), EC 3.5.4.5
   Cytidine + H2O + H+ -> Ammonium + Uridine  (cytosol)
   Note: additional rxns from iCre1355 model

54. Cytidine ribohydrolase (CYRH), EC 3.2.2.3, 3.2.2.8
   Cytidine + H2O -> Cytosine + D-Ribose  (cytosol)
   Genes: g9226.t1
   Note: Included by getModelFromHomology

55. cytosine deaminase (CSDA), EC 3.5.4.1
   Cytosine + H2O + H+ -> Ammonium + Uracil  (cytosol)
   Note: additional rxns from iCre1355 model

56. dATP:cytidine 5'-phosphotransferase (DATCY), EC 2.7.1.48
   Cytidine + dATP -> CMP + dADP + H+  (cytosol)
   Genes: g1719.t1 or g6950.t1 or g9972.t1 or g9547.t1 or g17342.t1 or g9285.t1
   Note: Included by getModelFromHomology

57. dGTP:cytidine 5'-phosphotransferase (DGTCY), EC 2.7.1.48
   Cytidine + dGTP -> CMP + dGDP + H+  (cytosol)
   Genes: g1719.t1 or g6950.t1 or g9972.t1 or g9547.t1 or g17342.t1 or g9285.t1
   Note: Included by getModelFromHomology

58. GTP:cytidine 5'-phosphotransferase (GTCY), EC 2.7.1.213, 2.7.1.48
   Cytidine + GTP -> CMP + GDP + H+  (cytosol)
   Genes: g1719.t1 or g6950.t1 or g9972.t1 or g9547.t1 or g17342.t1 or g9285.t1
   Note: Included by getModelFromHomology

59. ITP:cytidine 5'-phosphotransferase (ITCY), EC 2.7.1.48
   Cytidine + ITP -> CMP + H+ + IDP  (cytosol)
   Genes: g1719.t1 or g6950.t1 or g9972.t1 or g9547.t1 or g17342.t1 or g9285.t1
   Note: Included by getModelFromHomology

60. Cytosine deaminase (CSND), EC 3.5.4.1
   csn + h2o + h -> nh4 + ura  (cytosol)
   Genes: g3915.t1

61. Dihydrouracil dehydrogenase (NADP) (DURAD), EC 1.3.1.2
   56dura + nadp <-> h + nadph + ura  (cytosol)
   Genes: g12557.t1 or g9810.t1

62. Dihydrouracil dehydrogenase (NAD) (DURADx), EC 1.3.1.1
   56dura + nad <-> h + nadh + ura  (cytosol)
   Genes: g9810.t1

63. Uracil phosphoribosyltransferase (UPPRT), EC 2.4.2.9
   prpp + ura -> ppi + ump  (cytosol)
   Genes: g1719.t1 or g8725.t1

64. 5'-nucleotidase (UMP) (NTD2), EC 3.1.3.5
   h2o + ump -> pi + uri  (cytosol)
   Genes: g16433.t1 or g3912.t1 or g4224.t1 or g7011.t1 or g8367.t1

65. DATP uridine 5'-phosphotransferase (DAUPP)
   datp + uri -> dadp + h + ump  (cytosol)
   Genes: g9285.t1

66. Nucleoside-diphosphate kinase (ATP:dADP) (NDPK8), EC 2.7.4.6
   atp + dadp <-> adp + datp  (cytosol)
   Genes: g10401.t1 or g1080.t1 or g10959.t1 or g12639.t1 or g1639.t1 or g17645.t1 or g2065.t1 or g2753.t1 or g538.t1

67. DATP cytidine 5'-phosphotransferase (DACTPP)
   cytd + datp -> cmp + dadp + h  (cytosol)
   Genes: g9285.t1

68. DGTP uridine 5'-phosphotransferase (DGUPP)
   dgtp + uri -> dgdp + h + ump  (cytosol)
   Genes: g9285.t1

69. Cytidylate kinase (dCMP,dGTP) (CYTK11_1)
   cytd + dgtp <-> cmp + dgdp + h  (cytosol)
   Genes: g9285.t1

70. Deoxyguanylate kinase (dGMP:ATP) (DGK1), EC 2.7.4.12, 2.7.4.13, 2.7.4.8
   atp + dgmp <-> adp + dgdp  (cytosol)
   Genes: g4791.t1 or g9472.t1

71. Nucleoside-diphosphate kinase (ATP:dGDP) (NDPK5), EC 2.7.4.6
   atp + dgdp <-> adp + dgtp  (cytosol)
   Genes: g10401.t1 or g1080.t1 or g10959.t1 or g12639.t1 or g1639.t1 or g17645.t1 or g2065.t1 or g2753.t1 or g538.t1

72. DTTP uridine 5'-phosphotransferase (DTUPP)
   dttp + uri -> dtdp + h + ump  (cytosol)
   Genes: g9285.t1

73. DTTP cytidine 5'-phosphotransferase (CDDTPP)
   cytd + dttp <-> cmp + dtdp + h  (cytosol)
   Genes: g9285.t1

74. Nucleoside-diphosphate kinase (ATP:dTDP) (NDPK4), EC 2.7.4.6
   atp + dtdp <-> adp + dttp  (cytosol)
   Genes: g10401.t1 or g1080.t1 or g10959.t1 or g12639.t1 or g1639.t1 or g17645.t1 or g2065.t1 or g2753.t1 or g538.t1

75. Nucleoside triphosphate pyrophosphorylase (dttp) (NTPP7), EC 3.6.1.19, 3.6.1.9
   dttp + h2o -> dtmp + h + ppi  (cytosol)
   Genes: g11335.t1 or g16402.t1

76. 5'-nucleotidase (dTMP) (NTD5), EC 3.1.3.35, 3.1.3.5, 3.1.3.89
   dtmp + h2o -> pi + thymd  (cytosol)
   Genes: g16433.t1 or g3912.t1 or g7011.t1 or g8367.t1

77. Thymidine kinase (ATP:thymidine) (TMDK1_1)
   atp + thymd -> adp + dtmp + h  (cytosol)
   Genes: g15421.t1

78. DUTP uridine 5'-phosphotransferase (DUUPP)
   dutp + uri -> dudp + h + ump  (cytosol)
   Genes: g9285.t1

79. Nucleoside-diphosphatase (dUDP) (NDP8), EC 3.6.1.23
   dudp + h2o -> dump + h + pi  (cytosol)
   Genes: g4685.t1

80. 5'-nucleotidase (dUMP) (NTD1_1)
   dump + h2o -> duri + pi  (cytosol)
   Genes: g13392.t1 or g15421.t1

81. Deoxyuridine kinase (ATP:Deoxyuridine) (DURIK1_1)
   atp + duri -> adp + dump + h  (cytosol)
   Genes: g15421.t1

82. Thymidylate synthase (TMDS), EC 2.1.1.45
   dump + mlthf -> dhf + dtmp  (cytosol)
   Genes: g2869.t1

83. Uridylate kinase (dUMP) (URIDK2r), EC 2.7.4.13, 2.7.4.4, 2.7.4.9
   atp + dump <-> adp + dudp  (cytosol)
   Genes: g10959.t1 or g635.t1

84. Nucleoside-diphosphate kinase (ATP:dUDP) (NDPK6), EC 2.7.4.6
   atp + dudp <-> adp + dutp  (cytosol)
   Genes: g10401.t1 or g1080.t1 or g10959.t1 or g12639.t1 or g1639.t1 or g17645.t1 or g2065.t1 or g2753.t1 or g538.t1

85. DUTP cytidine 5'-phosphotransferase (DUCYTP)
   cytd + dutp -> cmp + dudp + h  (cytosol)
   Genes: g9285.t1

86. DUTP diphosphatase (DUTPDP), EC 3.6.1.-, 3.6.1.23, 3.6.1.9
   dutp + h2o -> dump + h + ppi  (cytosol)
   Genes: g11618.t1

87. DCTP uridine 5'-phosphotransferase (UDCTPP)
   dctp + uri -> dcdp + h + ump  (cytosol)
   Genes: g9285.t1

88. Cytidylate kinase (dCMP) (CYTK2), EC 2.7.4.13, 2.7.4.14, 2.7.4.25
   atp + dcmp <-> adp + dcdp  (cytosol)
   Genes: g10959.t1 or g538.t1

89. Adenylate kinase (CYTK2_1)
   ctp + dcmp <-> cdp + dcdp  (cytosol)
   Genes: g10401.t1 or g10959.t1

90. Adenylate kinase (CPK1)
   cmp + ctp <-> 2 cdp  (cytosol)
   Genes: g10401.t1 or g10959.t1

91. Cytidylate kinase (CMP) (CYTK1), EC 2.7.4.14, 2.7.4.25
   atp + cmp <-> adp + cdp  (cytosol)
   Genes: g10959.t1 or g538.t1

92. Nucleoside-diphosphate kinase (ATP:CDP) (NDPK3), EC 2.7.4.6
   atp + cdp <-> adp + ctp  (cytosol)
   Genes: g10401.t1 or g1080.t1 or g10959.t1 or g12639.t1 or g1639.t1 or g17645.t1 or g2065.t1 or g2753.t1 or g538.t1

93. Nucleoside-triphosphatase (CTP) (NTP5), EC 3.6.1.15, 3.6.1.5
   ctp + h2o -> cdp + h + pi  (cytosol)
   Genes: g2629.t1 or g2732.t1 or g4427.t1 or g78.t1 or g9588.t1

94. Ribonucleoside-diphosphate reductase (CDP) (RNDR3), EC 1.17.4.1
   cdp + trdrd -> dcdp + h2o + trdox  (cytosol)
   Genes: g16137.t1 or g1732.t1 or g19189.t1 or g3310.t1 or g716.t1 or (g11447.t1 and g1732.t1) or (g19189.t1 and g3310.t1) or (g11447.t1 and g15317.t1 and g1732.t1) or (g11447.t1 and g1732.t1 and g3880.t1)

95. Nucleoside-diphosphate kinase (ATP:dCDP) (NDPK7), EC 2.7.4.6
   atp + dcdp <-> adp + dctp  (cytosol)
   Genes: g10401.t1 or g1080.t1 or g10959.t1 or g12639.t1 or g1639.t1 or g17645.t1 or g2065.t1 or g2753.t1 or g538.t1

96. DCTP cytidine 5'-phosphotransferase (DCPP)
   cytd + dctp -> cmp + dcdp + h  (cytosol)
   Genes: g9285.t1

97. Nucleoside triphosphate pyrophosphorylase (dctp) (NTPP3), EC 3.6.1.12, 3.6.1.65, 3.6.1.9
   dctp + h2o -> dcmp + h + ppi  (cytosol)
   Genes: g11335.t1 or g13653.t1

98. DCMP deaminase (DCMPDA), EC 3.5.4.12
   dcmp + h2o + h -> dump + nh4  (cytosol)
   Genes: g14063.t1

99. 5'-nucleotidase (dCMP) (NTD3), EC 3.1.3.5, 3.1.3.89
   dcmp + h2o -> dcyt + pi  (cytosol)
   Genes: g3912.t1 or g7011.t1 or g8367.t1

100. Deoxycytidine deaminase (DCYTD), EC 3.5.4.5
   dcyt + h2o + h -> duri + nh4  (cytosol)
   Genes: g16446.t1

101. Nucleoside triphosphate pyrophosphorylase (ctp) (NTPP4), EC 3.6.1.65, 3.6.1.8, 3.6.1.9
   ctp + h2o -> cmp + h + ppi  (cytosol)
   Genes: g13653.t1

102. Ribonucleoside triphosphate reductase  CTP (RNTR3), EC 1.17.4.2
   ctp + trdrd -> dctp + h2o + trdox  (cytosol)
   Genes: g3880.t1

103. UTP uridine 5'-phosphotransferase (UDUPP)
   uri + utp -> h + udp + ump  (cytosol)
   Genes: g9285.t1

104. Uridine kinase  ATPUridine (URIK1), EC 2.7.1.213, 2.7.1.48
   atp + uri -> adp + h + ump  (cytosol)
   Genes: g6950.t1 or g9285.t1

105. Uridine kinase (ATP:Uridine) (URIK1_1)
   atp + uri -> adp + h + ump  (cytosol)
   Genes: g9285.t1

106. Uridine kinase (GTP:Uridine) (URIK2), EC 2.7.1.48
   gtp + uri -> gdp + h + ump  (cytosol)
   Genes: g6950.t1 or g9285.t1

107. Uridine kinase (GTP:Uridine) (URIK2_1)
   gtp + uri -> gdp + h + ump  (cytosol)
   Genes: g9285.t1

108. Uridine kinase (ITP:Uridine) (URIK3), EC 2.7.1.48
   itp + uri -> h + idp + ump  (cytosol)
   Genes: g9285.t1

109. Nucleoside diphosphate kinase  ATPIDP (NDPK9), EC 2.7.4.6
   atp + idp <-> adp + itp  (cytosol)
   Genes: g1080.t1 or g10959.t1 or g12639.t1 or g1639.t1 or g2065.t1 or g2753.t1 or g538.t1

110. Uridine kinase (ITP:Uridine) (URIK3_1)
   itp + uri -> h + idp + ump  (cytosol)
   Genes: g9285.t1

111. dCMP aminohydrolase (DCMAH), EC 3.5.4.12
   dCMP + H2O + H+ -> dUMP + Ammonium  (cytosol)
   Note: additional rxns from iCre1355 model

112. 2'-Deoxycytidine 5'-monophosphate phosphohydrolase (DCMP), EC 3.1.3.5, 3.1.3.89
   dCMP + H2O -> Deoxycytidine + Phosphate  (cytosol)
   Genes: g15170.t1 or g16433.t1 or g2567.t1 or g3912.t1 or g5808.t1
   Note: Included by getModelFromHomology

113. Deoxycytidine aminohydrolase (DCAH), EC 3.5.4.5
   Deoxycytidine + H2O + H+ -> Deoxyuridine + Ammonium  (cytosol)
   Note: additional rxns from iCre1355 model

114. Dihydropyrimidinase (5,6-dihydrouracil) (DHPM1), EC 3.5.2.2
   56dura + h2o -> cala + h  (cytosol)
   Genes: g13841.t1 or g17879.t1

115. hydrogen-carbonate:L-glutamine amido-ligase (HCGAL), EC 6.3.5.5
   2 ATP + L-Glutamine + H2O + Bicarbonate -> 2 ADP + Carbamoyl phosphate + L-Glutamate + 2 H+ + Phosphate  (cytosol)
   Genes: g6310.t1 and g7610.t1
   Note: Included by getModelFromHomology

116. aspartate carbamoyltransferase, cytosol (ASPCT), EC 2.1.3.2
   L-Aspartate + Carbamoyl phosphate -> N-Carbamoyl-L-aspartate + Phosphate  (cytosol)
   Genes: g11973.t1 or g6360.t1
   Note: Included by getModelFromHomology

117. hydrogen-carbonate:L-glutamine amido-ligase, mitochondria (HCGALm), EC 6.3.5.5
   2 ATP + L-Glutamine + H2O + Bicarbonate -> 2 ADP + Carbamoyl phosphate + L-Glutamate + 2 H+ + Phosphate  (mitochondria)
   Genes: g6310.t1 and g7610.t1
   Note: Included by getModelFromHomology

118. aspartate carbamoyltransferase, mitochondria (ASPCTm), EC 2.1.3.2
   L-Aspartate + Carbamoyl phosphate -> N-Carbamoyl-L-aspartate + Phosphate  (mitochondria)
   Genes: g11973.t1 or g6360.t1
   Note: Included by getModelFromHomology

119. dihydroorotase (DHR), EC 3.5.2.3
   N-Carbamoyl-L-aspartate <-> (S)-Dihydroorotate + H2O + H+  (mitochondria)
   Genes: g7056.t1
   Note: Included by getModelFromHomology

120. dihydroorotate oxidase, mitochondria (DHROm), EC 1.3.99.11
   (S)-Dihydroorotate + H+ + O2 <-> Hydrogen peroxide + Orotate  (mitochondria)
   Genes: g7719.t1 and g14576.t1
   Note: Included by getModelFromHomology

121. Nucleoside diphosphatase  UDP (NDP7), EC 3.1.3.2, 3.6.1.5, 3.6.1.6, 3.6.1.9
   h2o + udp -> h + pi + ump  (cytosol)
   Genes: g2629.t1

122. Nucleoside-diphosphate kinase (ATP:GDP) (NDPK1), EC 2.7.4.6
   atp + gdp <-> adp + gtp  (cytosol)
   Genes: g10401.t1 or g1080.t1 or g10959.t1 or g12639.t1 or g1639.t1 or g17645.t1 or g2065.t1 or g2753.t1 or g538.t1

123. Nucleoside-diphosphate kinase (ATP:UDP) (NDPK2), EC 2.7.4.6
   atp + udp <-> adp + utp  (cytosol)
   Genes: g10401.t1 or g1080.t1 or g10959.t1 or g12639.t1 or g1639.t1 or g17645.t1 or g2065.t1 or g2753.t1 or g538.t1

124. CTP synthase  NH3 (CTPS1), EC 6.3.4.2
   atp + nh4 + utp -> adp + ctp + 2 h + pi  (cytosol)
   Genes: g2655.t1

125. Nucleoside-triphosphatase (UTP) (NTP7), EC 3.1.3.2, 3.6.1.15, 3.6.1.39, 3.6.1.5
   h2o + utp -> h + pi + udp  (cytosol)
   Genes: g2629.t1

126. Nucleoside triphosphate pyrophosphorylase (utp) (NTPP8), EC 3.6.1.8, 3.6.1.9
   h2o + utp -> h + ppi + ump  (cytosol)
   Genes: g16402.t1

127. Ribonucleoside triphosphate reductase  UTP (RNTR4), EC 1.17.4.2
   trdrd + utp -> dutp + h2o + trdox  (cytosol)
   Genes: g3880.t1

128. UTP cytidine 5'-phosphotransferase (UCPP)
   cytd + utp -> cmp + h + udp  (cytosol)
   Genes: g9285.t1

129. 5'-nucleotidase (CMP) (NTD4), EC 3.1.3.5, 3.1.3.91
   cmp + h2o -> cytd + pi  (cytosol)
   Genes: g16433.t1 or g4224.t1 or g7011.t1 or g8367.t1

130. Cytidine deaminase (CYTD), EC 3.5.4.5
   cytd + h2o + h -> nh4 + uri  (cytosol)
   Genes: g16446.t1

131. ATP:cytidine 5'-phosphotransferase (CYTDK1), EC 2.7.1.213, 2.7.1.48
   atp + cytd -> adp + cmp + h  (cytosol)
   Genes: g6950.t1 or g9285.t1

132. Cytidine kinase (ATP) (CYTDK1_1), EC 2.7.1.48
   atp + cytd -> adp + cmp + h  (cytosol)
   Genes: g9285.t1

133. Cytidine kinase (GTP) (CYTDK2), EC 2.7.1.213, 2.7.1.48
   cytd + gtp -> cmp + gdp + h  (cytosol)
   Genes: g6950.t1 or g9285.t1

134. Cytidine kinase (GTP) (CYTDK2_1)
   cytd + gtp -> cmp + gdp + h  (cytosol)
   Genes: g9285.t1

135. Orotidine-5'-phosphate decarboxylase (OMPDC), EC 4.1.1.23
   h + orot5p -> co2 + ump  (cytosol)
   Genes: g1352.t1

136. orotidine-5'-phosphate decarboxylase (ORPDC), EC 4.1.1.23
   H+ + Orotidine 5'-phosphate -> CO2 + UMP  (cytosol)
   Genes: g1352.t1
   Note: Included by getModelFromHomology

137. Orotate phosphoribosyltransferase (ORPT), EC 2.4.2.10
   orot5p + ppi <-> orot + prpp  (cytosol)
   Genes: g1352.t1

138. Ribonucleoside-diphosphate reductase (UDP) (RNDR4), EC 1.17.4.1
   trdrd + udp -> dudp + h2o + trdox  (cytosol)
   Genes: g16137.t1 or g1732.t1 or g19189.t1 or g3310.t1 or g716.t1 or g9697.t1 or (g11447.t1 and g1732.t1) or (g19189.t1 and g3310.t1) or (g11447.t1 and g15317.t1 and g1732.t1) or (g11447.t1 and g1732.t1 and g3880.t1)

139. thioredoxin-disulfide reductase, chloroplast (TDSRh), EC 1.6.4.5, 1.8.1.9
   H+ + Nicotinamide adenine dinucleotide phosphate - reduced + Oxidized thioredoxin -> Nicotinamide adenine dinucleotide phosphate + Reduced thioredoxin  (chloroplast)
   Genes: (g12703.t1 or g12741.t1 or g128.t1 or g3211.t1 or g16137.t1) and (g12753.t1 or g1283.t1 or g716.t1 or g12741.t1 or g128.t1 or g16137.t1 or g3211.t1)
   Note: Included by getModelFromHomology

140. UDP-glucose glucophosphohydrolase (UDPGP), EC 3.6.1.45, 3.6.1.8, 3.6.1.9
   H2O + UDP-glucose -> D-Glucose 1-phosphate + 2 H+ + UMP  (cytosol)
   Genes: g12701.t1
   Note: Included by getModelFromHomology

141. UMP kinase (UMPKf)
   ATP + UMP -> ADP + UDP  (flagellum)
   Genes: g10959.t1 or g12639.t1
   Note: Included by getModelFromHomology

142. UDP phosphohydrolase (UPH), EC 3.1.3.2, 3.6.1.5, 3.6.1.6, 3.6.1.9
   H2O + UDP -> H+ + Phosphate + UMP  (cytosol)
   Genes: g3476.t1 or g1631.t1
   Note: Included by getModelFromHomology